BiGGr 562_54943: Histidine metabolism
Organism: Escherichia coli (genome 562.54943)
8 reactions and 9 genes.
The model file names no subsystems; reactions are grouped by the subsystem or pathway that their identifiers have in BiGG, VMH, KEGG or MetaCyc, so a group may be only a fragment of its pathway.

1. histidinol dehydrogenase (HISTD), EC 1.1.1.23
   H2O + L-histidinol(1+) + 2 NAD(1-) => 3 hydron + L-histidine zwitterion + 2 NADH(2-)  (cytosol)
   Genes: PLFGEGPH_01931

2. phosphoribosylpyrophosphate synthetase (PRPPS), EC 2.7.6.1
   ATP(4-) + D-ribofuranose 5-phosphate(2-) <=> adenosine 5'-monophosphate(2-) + hydron + 5-O-phosphonato-alpha-D-ribofuranosyl diphosphate(5-)  (cytosol)
   Genes: PLFGEGPH_01105

3. ATP phosphoribosyltransferase (ATPPRT), EC 2.4.2.17
   ATP(4-) + 5-O-phosphonato-alpha-D-ribofuranosyl diphosphate(5-) => diphosphate(3-) + 1-(5-phospho-beta-D-ribosyl)-ATP(6-)  (cytosol)
   Genes: PLFGEGPH_01930

4. phosphoribosyl-ATP pyrophosphatase (PRATPP), EC 3.6.1.31
   H2O + 1-(5-phospho-beta-D-ribosyl)-ATP(6-) => hydron + diphosphate(3-) + 1-(5-phosphonato-beta-D-ribosyl)-5'-AMP(4-)  (cytosol)
   Genes: PLFGEGPH_01937

5. 1-(5-phosphoribosyl)-5-[(5-phosphoribosylamino)methylideneamino)imidazole-4-carboxamide isomerase (PRMICI), EC 5.3.1.16
   1-(5-phospho-beta-D-ribosyl)-5-[(5-phospho-beta-D-ribosylamino)methylideneamino]imidazole-4-carboxamide(4-) <=> 5-[(5-phospho-1-deoxy-D-ribulos-1-ylimino)methylamino]-1-(5-phospho-beta-D-ribosyl)imidazole-4-carboxamide(4-)  (cytosol)
   Genes: PLFGEGPH_01935

6. Imidazole-glycerol-3-phosphate synthase (IG3PS), EC 2.4.2.-, 4.1.3.-, 4.3.2.
   L-glutamine + 5-[(5-phospho-1-deoxy-D-ribulos-1-ylimino)methylamino]-1-(5-phospho-beta-D-ribosyl)imidazole-4-carboxamide(4-) => 5-amino-1-(5-phospho-D-ribosyl)imidazole-4-carboxamide(2-) + D-erythro-1-(imidazol-4-yl)glycerol 3-phosphate(2-) + L-glutamate(1-) + hydron  (cytosol)
   Genes: PLFGEGPH_01934 and PLFGEGPH_01936

7. imidazoleglycerol-phosphate dehydratase (IGPDH), EC 4.2.1.19
   D-erythro-1-(imidazol-4-yl)glycerol 3-phosphate(2-) => H2O + 3-(imidazol-4-yl)-2-oxopropyl phosphate(2-)  (cytosol)
   Genes: PLFGEGPH_01933

8. histidinol-phosphate transaminase (HSTPT), EC 2.6.1.9
   L-glutamate(1-) + 3-(imidazol-4-yl)-2-oxopropyl phosphate(2-) => 2-oxoglutarate(2-) + L-histidinol phosphate(1-)  (cytosol)
   Genes: PLFGEGPH_01932

Genes: PLFGEGPH_01930, PLFGEGPH_01931, PLFGEGPH_01933, PLFGEGPH_01105, PLFGEGPH_01937, PLFGEGPH_01935, PLFGEGPH_01932, PLFGEGPH_01934, PLFGEGPH_01936